Pathway: Biosynthesis of cofactors - Hyphomicrobium sp. MC1 (part 1 of 2)
KEGG pathway hmc01240
Organism: Hyphomicrobium sp. MC1 (Prokaryotes > Bacteria > Alphaproteobacteria > Hyphomicrobium)
Derived from the reference map by orthology, which does not show that the pathway is active here.
Class: Pathway map

[Cobalamin biosynthesis, aerobic, uroporphyrinogen III => precorrin 2 => cobyrinate a,c-diamide (module M00925, complete in this genome)]
1) Uroporphyrinogen III => Precorrin 2. 2 S-Adenosyl-L-methionine + Uroporphyrinogen III <=> 2 S-Adenosyl-L-homocysteine + Precorrin 2 (R03194, EC 2.1.1.107). Catalysed by uroporphyrin-III C-methyltransferase / precorrin-2 dehydrogenase / sirohydrochlorin ferrochelatase: HYPMC_0681, HYPMC_1161, HYPMC_3968; uroporphyrin-III C-methyltransferase: cobA (HYPMC_2287).
2) Precorrin 2 => Precorrin 3A. S-Adenosyl-L-methionine + Precorrin 2 <=> S-Adenosyl-L-homocysteine + Precorrin 3A + H+ (R03948, EC 2.1.1.130). Catalysed by precorrin-2/cobalt-factor-2 C20-methyltransferase: cobI (HYPMC_0690).
3) Precorrin 3A => Precorrin 3B. Precorrin 3A + Oxygen + NADH + H+ <=> Precorrin 3B + NAD+ + H2O (R05217, EC 1.14.13.83). Catalysed by precorrin-3B synthase: HYPMC_0688.
4) Precorrin 3B => Precorrin 4. S-Adenosyl-L-methionine + Precorrin 3B <=> S-Adenosyl-L-homocysteine + Precorrin 4 (R05180, EC 2.1.1.131). Catalysed by precorrin-3B C17-methyltransferase / cobalt-factor III methyltransferase: cobJ (HYPMC_0691).
5) Precorrin 4 => Precorrin 5. S-Adenosyl-L-methionine + Precorrin 4 <=> S-Adenosyl-L-homocysteine + Precorrin 5 (R05181, EC 2.1.1.133). Catalysed by precorrin-4/cobalt-precorrin-4 C11-methyltransferase: cobM (HYPMC_0695).
6) Precorrin 5 => Precorrin 6X. Precorrin 6X + Acetate + S-Adenosyl-L-homocysteine <=> Precorrin 5 + S-Adenosyl-L-methionine + H2O (R05219, EC 2.1.1.152). Catalysed by precorrin-6A synthase: cobF (HYPMC_4271).
7) Precorrin 6X => Precorrin 6Y. Precorrin 6Y + NADP+ <=> Precorrin 6X + NADPH + H+ (R05150, EC 1.3.1.54). Catalysed by precorrin-6A/cobalt-precorrin-6A reductase: cobK (HYPMC_0692).
8) Precorrin 6Y => Precorrin 8X. 2 S-Adenosyl-L-methionine + Precorrin 6Y <=> 2 S-Adenosyl-L-homocysteine + Precorrin 8X + CO2 (R05149, EC 2.1.1.132). Catalysed by precorrin-6B C5,15-methyltransferase / cobalt-precorrin-6B C5,C15-methyltransferase: cobL (HYPMC_0693).
9) Precorrin 8X <=> Hydrogenobyrinate (R05177, EC 5.4.99.61). Catalysed by precorrin-8X/cobalt-precorrin-8 methylmutase: cobH (HYPMC_0689).
10) Hydrogenobyrinate => Hydrogenobyrinate a,c diamide. Hydrogenobyrinate + 2 L-Glutamine + 2 ATP + 2 H2O <=> Hydrogenobyrinate a,c diamide + 2 Orthophosphate + 2 L-Glutamate + 2 ADP (R05224, EC 6.3.5.9). Catalysed by cobyrinic acid a,c-diamide synthase: cobB (HYPMC_0696).
11) Hydrogenobyrinate a,c diamide => Cob(II)yrinate a,c diamide. Hydrogenobyrinate a,c diamide + Cobalt ion + ATP + H2O <=> Cob(II)yrinate a,c diamide + Orthophosphate + ADP + H+ (R05227, EC 6.6.1.2). Catalysed by cobaltochelatase CobN: HYPMC_0687; cobaltochelatase CobS: cobS (HYPMC_4413); cobaltochelatase CobT: cobT (HYPMC_4412).

[Pyrimidine ribonucleotide biosynthesis, UMP => UDP/UTP,CDP/CTP (module M00052, complete in this genome)]
1) UMP <=> UDP. ATP + UMP <=> ADP + UDP (R00158, EC 2.7.4.22). Catalysed by uridylate kinase: pyrH (HYPMC_2870).
2) UDP <=> UTP. ATP + UDP <=> ADP + UTP (R00156, EC 2.7.4.6). Catalysed by nucleoside-diphosphate kinase: ndk (HYPMC_4132).
3) UTP => CTP. ATP + UTP + Ammonia <=> ADP + Orthophosphate + CTP (R00571, EC 6.3.4.2). Catalysed by CTP synthase: pyrG (HYPMC_1599). Alternatively: ATP + UTP + L-Glutamine + H2O <=> ADP + Orthophosphate + CTP + L-Glutamate (R00573, EC 6.3.4.2). Catalysed by CTP synthase: pyrG.
4) CTP <=> CDP. ATP + CDP <=> ADP + CTP (R00570, EC 2.7.4.6). Catalysed by nucleoside-diphosphate kinase: ndk.

[NAD biosynthesis, aspartate => quinolinate => NAD (module M00115, complete in this genome)]
1) L-Aspartate => Iminoaspartate. L-Aspartate + Oxygen <=> Iminoaspartate + Hydrogen peroxide (R00481, EC 1.4.3.16). Catalysed by L-aspartate oxidase: HYPMC_2975.
2) Iminoaspartate => Quinolinate. Quinolinate + 2 H2O + Orthophosphate <=> Iminoaspartate + Glycerone phosphate (R04292, EC 2.5.1.72). Catalysed by quinolinate synthase: HYPMC_2974.
3) Quinolinate => Nicotinate D-ribonucleotide. Nicotinate D-ribonucleotide + Diphosphate + CO2 <=> Quinolinate + 5-Phospho-alpha-D-ribose 1-diphosphate (R03348, EC 2.4.2.19). Catalysed by nicotinate-nucleotide pyrophosphorylase (carboxylating): nadC (HYPMC_2976).
4) Nicotinate D-ribonucleotide => Deamino-NAD+. ATP + Nicotinate D-ribonucleotide <=> Diphosphate + Deamino-NAD+ (R03005, EC 2.7.7.18). Catalysed by nicotinate-nucleotide adenylyltransferase: nadD (HYPMC_0106).
5) Deamino-NAD+ => NAD+. ATP + Deamino-NAD+ + Ammonia <=> AMP + Diphosphate + NAD+ (R00189, EC 6.3.1.5). Catalysed by NAD+ synthase: nadE (HYPMC_2216).

[Coenzyme A biosynthesis, pantothenate => CoA (module M00120, complete in this genome)]
1) Pantothenate => D-4'-Phosphopantothenate. ATP + Pantothenate <=> ADP + D-4'-Phosphopantothenate (R03018, EC 2.7.1.33). Catalysed by type I pantothenate kinase: coaA (HYPMC_4544).
2) D-4'-Phosphopantothenate => (R)-4'-Phosphopantothenoyl-L-cysteine. CTP + D-4'-Phosphopantothenate + L-Cysteine <=> CMP + Diphosphate + (R)-4'-Phosphopantothenoyl-L-cysteine (R04231, EC 6.3.2.5). Catalysed by phosphopantothenoylcysteine decarboxylase / phosphopantothenate---cysteine ligase: coaBC (HYPMC_4746).
3) (R)-4'-Phosphopantothenoyl-L-cysteine => Pantetheine 4'-phosphate. (R)-4'-Phosphopantothenoyl-L-cysteine <=> Pantetheine 4'-phosphate + CO2 (R03269, EC 4.1.1.36). Catalysed by phosphopantothenoylcysteine decarboxylase / phosphopantothenate---cysteine ligase: coaBC.
4) Pantetheine 4'-phosphate => Dephospho-CoA. ATP + Pantetheine 4'-phosphate <=> Diphosphate + Dephospho-CoA (R03035, EC 2.7.7.3). Catalysed by pantetheine-phosphate adenylyltransferase: coaD (HYPMC_1354).
5) Dephospho-CoA => CoA. ATP + Dephospho-CoA <=> ADP + CoA (R00130, EC 2.7.1.24). Catalysed by dephospho-CoA kinase: coaE (HYPMC_4562).

[Biotin biosynthesis, pimeloyl-ACP/CoA => biotin (module M00123, complete in this genome)]
1) Pimeloyl-[acyl-carrier protein] => 8-Amino-7-oxononanoate. Pimeloyl-[acyl-carrier protein] + L-Alanine <=> 8-Amino-7-oxononanoate + Acyl-carrier protein + CO2 (R10124, EC 2.3.1.47). Catalysed by 8-amino-7-oxononanoate synthase: HYPMC_4437.
2) New starting compound: Pimeloyl-CoA => 8-Amino-7-oxononanoate. Pimeloyl-CoA + L-Alanine <=> 8-Amino-7-oxononanoate + CoA + CO2 (R03210, EC 2.3.1.47). Catalysed by 8-amino-7-oxononanoate synthase: HYPMC_4437.
3) 8-Amino-7-oxononanoate => 7,8-Diaminononanoate. S-Adenosyl-L-methionine + 8-Amino-7-oxononanoate <=> S-Adenosyl-4-methylthio-2-oxobutanoate + 7,8-Diaminononanoate (R03231, EC 2.6.1.62). Catalysed by adenosylmethionine---8-amino-7-oxononanoate aminotransferase: HYPMC_4439.
4) 7,8-Diaminononanoate => Dethiobiotin. ATP + 7,8-Diaminononanoate + CO2 <=> ADP + Orthophosphate + Dethiobiotin (R03182, EC 6.3.3.3). Catalysed by dethiobiotin synthetase: bioD (HYPMC_4438).
5) Dethiobiotin => Biotin. Dethiobiotin + Sulfur donor + 2 S-Adenosyl-L-methionine + 2 e- + 2 H+ <=> Biotin + 2 L-Methionine + 2 5'-Deoxyadenosine (R01078, EC 2.8.1.6). Catalysed by biotin synthase: bioB (HYPMC_4436).

[Molybdenum cofactor biosynthesis, GTP => molybdenum cofactor (module M00880, complete in this genome)]
1) GTP => (8S)-3',8-Cyclo-7,8-dihydroguanosine 5'-triphosphate. GTP + S-Adenosyl-L-methionine + Reduced acceptor <=> (8S)-3',8-Cyclo-7,8-dihydroguanosine 5'-triphosphate + 5'-Deoxyadenosine + L-Methionine + Acceptor (R09394, EC 4.1.99.22). Catalysed by GTP 3',8-cyclase: moaA (HYPMC_4057).
2) (8S)-3',8-Cyclo-7,8-dihydroguanosine 5'-triphosphate => Precursor Z. (8S)-3',8-Cyclo-7,8-dihydroguanosine 5'-triphosphate + H2O <=> Precursor Z + Diphosphate (R11372, EC 4.6.1.17). Catalysed by cyclic pyranopterin monophosphate synthase: moaC (HYPMC_1586).
3) Precursor Z => Molybdopterin. Precursor Z + 2 Thiocarboxy-[sulfur-carrier protein] <=> Molybdopterin + 2 Sulfur-carrier protein (R09395, EC 2.8.1.12). Catalysed by molybdopterin synthase catalytic subunit: moaE (HYPMC_2993).
4) Molybdopterin => Adenylated molybdopterin. ATP + Molybdopterin <=> Diphosphate + Adenylated molybdopterin (R09726, EC 2.7.7.75). Catalysed by molybdopterin adenylyltransferase: moaB (HYPMC_4150).
5) Adenylated molybdopterin => Molybdoenzyme molybdenum cofactor. Adenylated molybdopterin + Molybdate <=> Molybdoenzyme molybdenum cofactor + AMP + H2O (R09735, EC 2.10.1.1). Catalysed by molybdopterin molybdotransferase: HYPMC_1585.

[Adenine ribonucleotide biosynthesis, IMP => ADP,ATP (module M00049, complete in this genome)]
1) IMP => N6-(1,2-Dicarboxyethyl)-AMP. GTP + IMP + L-Aspartate <=> GDP + Orthophosphate + N6-(1,2-Dicarboxyethyl)-AMP (R01135, EC 6.3.4.4). Catalysed by adenylosuccinate synthase: purA (HYPMC_1032).
2) N6-(1,2-Dicarboxyethyl)-AMP => AMP. N6-(1,2-Dicarboxyethyl)-AMP <=> Fumarate + AMP (R01083, EC 4.3.2.2). Catalysed by adenylosuccinate lyase: purB (HYPMC_1443).
3) AMP => ADP. ATP + AMP <=> 2 ADP (R00127, EC 2.7.4.3). Catalysed by adenylate kinase: adk (HYPMC_2553).
4) ADP => ATP. ATP + NDP <=> ADP + Nucleoside triphosphate (R00331, EC 2.7.4.6). Catalysed by nucleoside-diphosphate kinase: ndk.

[C1-unit interconversion, prokaryotes (module M00140, complete in this genome)]
1) Tetrahydrofolate => 5,10-Methylenetetrahydrofolate. 5,10-Methylenetetrahydrofolate + Glycine + H2O <=> Tetrahydrofolate + L-Serine (R00945, EC 2.1.2.1). Catalysed by glycine hydroxymethyltransferase: glyA (HYPMC_2776).
2) 5,10-Methylenetetrahydrofolate <=> 5,10-Methenyltetrahydrofolate. 5,10-Methylenetetrahydrofolate + NADP+ <=> 5,10-Methenyltetrahydrofolate + NADPH (R01220, EC 1.5.1.5). Catalysed by methylenetetrahydrofolate dehydrogenase (NADP+) / methenyltetrahydrofolate cyclohydrolase: folD (HYPMC_2266), folD (HYPMC_4499).
3) 5,10-Methenyltetrahydrofolate <=> 10-Formyltetrahydrofolate. 5,10-Methenyltetrahydrofolate + H2O <=> 10-Formyltetrahydrofolate + H+ (R01655, EC 3.5.4.9). Catalysed by methylenetetrahydrofolate dehydrogenase (NADP+) / methenyltetrahydrofolate cyclohydrolase: folD.
4) 10-Formyltetrahydrofolate => Tetrahydrofolate. Tetrahydrofolate + Formate + ATP <=> ADP + Orthophosphate + 10-Formyltetrahydrofolate (R00943, EC 6.3.4.3). Catalysed by formate--tetrahydrofolate ligase: ftfL (HYPMC_4379).

[Lipoic acid biosynthesis, plants and bacteria, octanoyl-ACP => dihydrolipoyl-E2/H (module M00881, complete in this genome)]
1) Octanoyl-[acp] => [Lipoyl-carrier protein E2]-N6-octanoyl-L-lysine. Octanoyl-[acp] + Lipoyl-carrier protein E2 <=> [Lipoyl-carrier protein E2]-N6-octanoyl-L-lysine + Acyl-carrier protein (R12427, EC 2.3.1.181). Catalysed by lipoyl(octanoyl) transferase: lipB (HYPMC_1187).
2) [Lipoyl-carrier protein E2]-N6-octanoyl-L-lysine => Enzyme N6-(dihydrolipoyl)lysine. [Lipoyl-carrier protein E2]-N6-octanoyl-L-lysine + [Fe-S] cluster scaffold protein carrying a [4Fe-4S]2+ cluster + 2 S-Adenosyl-L-methionine + 2 Reduced [2Fe-2S] ferredoxin + 8 H+ <=> Enzyme N6-(dihydrolipoyl)lysine + [Fe-S] cluster scaffold protein + 2 Hydrogen sulfide + 4 Fe2+ + 2 L-Methionine + 2 5'-Deoxyadenosine + 2 Oxidized [2Fe-2S] ferredoxin (R12423, EC 2.8.1.8). Catalysed by lipoyl synthase: lipA (HYPMC_0723).
3) From the substrate of step 1: Octanoyl-[acp] => [Glycine cleavage system H]-N6-octanoyl-L-lysine. Octanoyl-[acp] + Glycine cleavage system H <=> [Glycine cleavage system H]-N6-octanoyl-L-lysine + Acyl-carrier protein (R12428, EC 2.3.1.181). Catalysed by lipoyl(octanoyl) transferase: lipB.
4) [Glycine cleavage system H]-N6-octanoyl-L-lysine => Dihydrolipoylprotein. [Glycine cleavage system H]-N6-octanoyl-L-lysine + [Fe-S] cluster scaffold protein carrying a [4Fe-4S]2+ cluster + 2 S-Adenosyl-L-methionine + 2 Reduced [2Fe-2S] ferredoxin + 8 H+ <=> Dihydrolipoylprotein + [Fe-S] cluster scaffold protein + 2 Hydrogen sulfide + 4 Fe2+ + 2 L-Methionine + 2 5'-Deoxyadenosine + 2 Oxidized [2Fe-2S] ferredoxin (R12424, EC 2.8.1.8). Catalysed by lipoyl synthase: lipA.

[Glutathione biosynthesis, glutamate => glutathione (module M00118, complete in this genome)]
1) L-Glutamate => gamma-L-Glutamyl-L-cysteine. ATP + L-Glutamate + L-Cysteine <=> ADP + Orthophosphate + gamma-L-Glutamyl-L-cysteine (R00894, EC 6.3.2.2). Catalysed by glutamate---cysteine ligase: gshA (HYPMC_3819).
2) gamma-L-Glutamyl-L-cysteine => Glutathione. ATP + gamma-L-Glutamyl-L-cysteine + Glycine <=> ADP + Orthophosphate + Glutathione (R00497, EC 6.3.2.3). Catalysed by glutathione synthase: gshB (HYPMC_4511).

[Cobalamin biosynthesis, anaerobic, uroporphyrinogen III => sirohydrochlorin => cobyrinate a,c-diamide (module M00924, partly present)]
1) Uroporphyrinogen III => Precorrin 2. Reaction R03194 (HYPMC_0681, HYPMC_1161, HYPMC_3968, cobA), as in step 1 of module M00925.
2) Precorrin 2 => Sirohydrochlorin. Precorrin 2 + NAD+ <=> Sirohydrochlorin + NADH + H+ (R03947, EC 1.3.1.76). Catalysed by uroporphyrin-III C-methyltransferase / precorrin-2 dehydrogenase / sirohydrochlorin ferrochelatase: HYPMC_0681, HYPMC_1161, HYPMC_3968.
3) Sirohydrochlorin => Cobalt-sirohydrochlorin. Reaction R05807. No gene is listed for this step.
4) Cobalt-sirohydrochlorin => Cobalt-factor III. Cobalt-sirohydrochlorin + S-Adenosyl-L-methionine <=> Cobalt-factor III + S-Adenosyl-L-homocysteine (R05808, EC 2.1.1.151). Catalysed by precorrin-2/cobalt-factor-2 C20-methyltransferase: cobI.
5) Cobalt-factor III => Cobalt-precorrin 4. S-Adenosyl-L-methionine + Cobalt-factor III + Reduced acceptor <=> S-Adenosyl-L-homocysteine + Cobalt-precorrin 4 + Acceptor (R11580, EC 2.1.1.272). Catalysed by precorrin-3B C17-methyltransferase / cobalt-factor III methyltransferase: cobJ.
6) Cobalt-precorrin 4 => Cobalt-precorrin 5A. Cobalt-precorrin 4 + S-Adenosyl-L-methionine <=> Cobalt-precorrin 5A + S-Adenosyl-L-homocysteine (R05810, EC 2.1.1.271). Catalysed by precorrin-4/cobalt-precorrin-4 C11-methyltransferase: cobM.
7) Cobalt-precorrin 5A => Cobalt-precorrin 5B. Cobalt-precorrin 5A + H2O <=> Cobalt-precorrin 5B + Acetaldehyde (R07772, EC 3.7.1.12). Catalysed by cobalt-precorrin 5A hydrolase: HYPMC_0694.
8) Cobalt-precorrin 5B => Cobalt-precorrin 6. Cobalt-precorrin 5B + S-Adenosyl-L-methionine <=> Cobalt-precorrin 6 + S-Adenosyl-L-homocysteine (R07773, EC 2.1.1.195). Catalysed by cobalt-precorrin-5B (C1)-methyltransferase: cbiD (HYPMC_2286).
9) Cobalt-precorrin 6 => Cobalt-dihydro-precorrin 6. Cobalt-precorrin 6 + NADH + H+ <=> Cobalt-dihydro-precorrin 6 + NAD+ (R05812, EC 1.3.1.106). Catalysed by precorrin-6A/cobalt-precorrin-6A reductase: cobK.
10) Cobalt-dihydro-precorrin 6 => Cobalt-precorrin 7. Cobalt-dihydro-precorrin 6 + S-Adenosyl-L-methionine <=> Cobalt-precorrin 7 + S-Adenosyl-L-homocysteine + CO2 (R07774, EC 2.1.1.196). Catalysed by precorrin-6B C5,15-methyltransferase / cobalt-precorrin-6B C5,C15-methyltransferase: cobL.
11) Cobalt-precorrin 7 => Cobalt-precorrin 8. Cobalt-precorrin 7 + S-Adenosyl-L-methionine <=> Cobalt-precorrin 8 + S-Adenosyl-L-homocysteine (R07775, EC 2.1.1.289). Catalysed by precorrin-6B C5,15-methyltransferase / cobalt-precorrin-6B C5,C15-methyltransferase: cobL.
12) Cobalt-precorrin 8 <=> Cobyrinate (R05814, EC 5.4.99.60). Catalysed by precorrin-8X/cobalt-precorrin-8 methylmutase: cobH.
13) Cobyrinate => Cob(II)yrinate a,c diamide. Cobyrinate + 2 L-Glutamine + 2 ATP + 2 H2O <=> Cob(II)yrinate a,c diamide + 2 L-Glutamate + 2 ADP + 2 Orthophosphate (R05815, EC 6.3.5.11). Catalysed by cobyrinic acid a,c-diamide synthase: cobB.

[Cobalamin biosynthesis, cobyrinate a,c-diamide => cobalamin (module M00122, partly present)]
1) Cob(II)yrinate a,c diamide => Adenosyl cobyrinate a,c diamide. 2 ATP + 2 Cob(II)yrinate a,c diamide + [Reduced NADPH---hemoprotein reductase] <=> 2 Triphosphate + 2 Adenosyl cobyrinate a,c diamide + [Oxidized NADPH---hemoprotein reductase] (R12184, EC 2.5.1.17). Catalysed by cob(I)alamin adenosyltransferase: meaD (HYPMC_4886); cob(I)alamin adenosyltransferase: cobO (HYPMC_0684).
2) Adenosyl cobyrinate a,c diamide => Adenosyl cobyrinate hexaamide. Adenosyl cobyrinate a,c diamide + 4 L-Glutamine + 4 ATP + 4 H2O <=> Adenosyl cobyrinate hexaamide + 4 L-Glutamate + 4 Orthophosphate + 4 ADP (R05225, EC 6.3.5.10). Catalysed by adenosylcobyric acid synthase: cobQ (HYPMC_0683), cobQ (HYPMC_2290).
3) Adenosyl cobyrinate hexaamide => Adenosyl cobinamide. ATP + Adenosyl cobyrinate hexaamide + (R)-1-Aminopropan-2-ol <=> ADP + Orthophosphate + Adenosyl cobinamide (R07302, EC 6.3.1.10). Catalysed by cobalamin biosynthesis protein CobC: cobC (HYPMC_2282); adenosylcobinamide-phosphate synthase: cobD (HYPMC_0682).
4) Adenosyl cobinamide => Adenosyl cobinamide phosphate. Adenosyl cobinamide + ATP <=> Adenosyl cobinamide phosphate + ADP (R05221, EC 2.7.1.156). Catalysed by adenosylcobinamide kinase / adenosylcobinamide-phosphate guanylyltransferase: cobP (HYPMC_0685). Alternatively: Adenosyl cobinamide + GTP <=> Adenosyl cobinamide phosphate + GDP (R06558, EC 2.7.1.156). Catalysed by adenosylcobinamide kinase / adenosylcobinamide-phosphate guanylyltransferase: cobP.
* Alternative to steps 3-4: Adenosyl cobyrinate hexaamide => Adenosyl cobinamide phosphate. Adenosyl cobyrinate hexaamide + D-1-Aminopropan-2-ol O-phosphate + ATP <=> Adenosyl cobinamide phosphate + ADP + Orthophosphate (R06529, EC 6.3.1.10). Catalysed by cobalamin biosynthesis protein CobC: cobC; adenosylcobinamide-phosphate synthase: cobD.
5) Adenosyl cobinamide phosphate => Adenosine-GDP-cobinamide. Adenosyl cobinamide phosphate + GTP <=> Adenosine-GDP-cobinamide + Diphosphate (R05222, EC 2.7.7.62). Catalysed by adenosylcobinamide kinase / adenosylcobinamide-phosphate guanylyltransferase: cobP.
6) New starting compound: Dimethylbenzimidazole => N1-(5-Phospho-alpha-D-ribosyl)-5,6-dimethylbenzimidazole. Nicotinate D-ribonucleotide + Dimethylbenzimidazole <=> Nicotinate + N1-(5-Phospho-alpha-D-ribosyl)-5,6-dimethylbenzimidazole + H+ (R04148, EC 2.4.2.21). Catalysed by nicotinate-nucleotide--dimethylbenzimidazole phosphoribosyltransferase: cobT (HYPMC_2281), cobT (HYPMC_3814).
7) N1-(5-Phospho-alpha-D-ribosyl)-5,6-dimethylbenzimidazole => alpha-Ribazole. Reaction R04594. No gene is listed for this step.
8) Adenosine-GDP-cobinamide + alpha-Ribazole => Cobamide coenzyme. Cobamide coenzyme + GMP <=> Adenosine-GDP-cobinamide + alpha-Ribazole (R05223, EC 2.7.8.26). Catalysed by adenosylcobinamide-GDP ribazoletransferase: cobV (HYPMC_3813).

[Riboflavin biosynthesis, plants and bacteria, GTP => riboflavin/FMN/FAD (module M00125, partly present)]
1) GTP => 2,5-Diamino-6-(5-phospho-D-ribosylamino)pyrimidin-4(3H)-one. GTP + 4 H2O <=> Formate + 2,5-Diamino-6-(5-phospho-D-ribosylamino)pyrimidin-4(3H)-one + 2 Orthophosphate (R00425, EC 3.5.4.25). Catalysed by GTP cyclohydrolase II: HYPMC_2279, HYPMC_2603; 3,4-dihydroxy 2-butanone 4-phosphate synthase / GTP cyclohydrolase II: ribAB (HYPMC_2770).
2) 2,5-Diamino-6-(5-phospho-D-ribosylamino)pyrimidin-4(3H)-one => 5-Amino-6-(5'-phosphoribosylamino)uracil. 2,5-Diamino-6-(5-phospho-D-ribosylamino)pyrimidin-4(3H)-one + H2O <=> 5-Amino-6-(5'-phosphoribosylamino)uracil + Ammonia (R03459, EC 3.5.4.26). Catalysed by diaminohydroxyphosphoribosylaminopyrimidine deaminase / 5-amino-6-(5-phosphoribosylamino)uracil reductase: ribD (HYPMC_2772).
3) 5-Amino-6-(5'-phosphoribosylamino)uracil => 5-Amino-6-(5'-phospho-D-ribitylamino)uracil. 5-Amino-6-(5'-phospho-D-ribitylamino)uracil + NADP+ <=> 5-Amino-6-(5'-phosphoribosylamino)uracil + NADPH + H+ (R03458, EC 1.1.1.193). Catalysed by diaminohydroxyphosphoribosylaminopyrimidine deaminase / 5-amino-6-(5-phosphoribosylamino)uracil reductase: ribD.
4) 5-Amino-6-(5'-phospho-D-ribitylamino)uracil => 5-Amino-6-(1-D-ribitylamino)uracil. Reaction R07280. No gene is listed for this step.
5) New starting compound: D-Ribulose 5-phosphate => L-3,4-Dihydroxybutan-2-one 4-phosphate. D-Ribulose 5-phosphate <=> L-3,4-Dihydroxybutan-2-one 4-phosphate + Formate (R07281, EC 4.1.99.12). Catalysed by 3,4-dihydroxy 2-butanone 4-phosphate synthase / GTP cyclohydrolase II: ribAB.
6) 5-Amino-6-(1-D-ribitylamino)uracil + L-3,4-Dihydroxybutan-2-one 4-phosphate => 6,7-Dimethyl-8-(D-ribityl)lumazine. 5-Amino-6-(1-D-ribitylamino)uracil + L-3,4-Dihydroxybutan-2-one 4-phosphate <=> 6,7-Dimethyl-8-(D-ribityl)lumazine + 2 H2O + Orthophosphate (R04457, EC 2.5.1.78). Catalysed by 6,7-dimethyl-8-ribityllumazine synthase: ribH (HYPMC_2769).
7) 6,7-Dimethyl-8-(D-ribityl)lumazine => Riboflavin. 2 6,7-Dimethyl-8-(D-ribityl)lumazine <=> Riboflavin + 5-Amino-6-(1-D-ribitylamino)uracil (R00066, EC 2.5.1.9). Catalysed by riboflavin synthase: ribE (HYPMC_2771).
8) Riboflavin => FMN. ATP + Riboflavin <=> ADP + FMN (R00549, EC 2.7.1.26). Catalysed by riboflavin kinase / FMN adenylyltransferase: HYPMC_3848.
9) FMN => FAD. ATP + FMN <=> Diphosphate + FAD (R00161, EC 2.7.7.2). Catalysed by riboflavin kinase / FMN adenylyltransferase: HYPMC_3848.

[Heme biosynthesis, plants and bacteria, glutamate => heme (module M00121, partly present)]
1) L-Glutamate => L-Glutamyl-tRNA(Glu). tRNA(Glu) + L-Glutamate + ATP <=> L-Glutamyl-tRNA(Glu) + Diphosphate + AMP (R05578, EC 6.1.1.17). Catalysed by glutamyl-tRNA synthetase: gltX (HYPMC_2215), gltX (HYPMC_2857).
2) L-Glutamyl-tRNA(Glu) => (S)-4-Amino-5-oxopentanoate. Reaction R04109. No gene is listed for this step.
3) (S)-4-Amino-5-oxopentanoate => 5-Aminolevulinate. Reaction R02272. No gene is listed for this step.
4) 5-Aminolevulinate => Porphobilinogen. 2 5-Aminolevulinate <=> Porphobilinogen + 2 H2O (R00036, EC 4.2.1.24). Catalysed by porphobilinogen synthase: hemB (HYPMC_2782).
5) Porphobilinogen => Hydroxymethylbilane. 4 Porphobilinogen + H2O <=> Hydroxymethylbilane + 4 Ammonia (R00084, EC 2.5.1.61). Catalysed by hydroxymethylbilane synthase: hemC (HYPMC_4816).
6) Hydroxymethylbilane => Uroporphyrinogen III. Hydroxymethylbilane <=> Uroporphyrinogen III + H2O (R03165, EC 4.2.1.75). Catalysed by uroporphyrinogen-III synthase: HYPMC_4817.
7) Uroporphyrinogen III => Coproporphyrinogen III. Uroporphyrinogen III <=> Coproporphyrinogen III + 4 CO2 (R03197, EC 4.1.1.37). Catalysed by uroporphyrinogen decarboxylase: hemE (HYPMC_4557).
8) Coproporphyrinogen III => Protoporphyrinogen IX. Coproporphyrinogen III + Oxygen <=> Protoporphyrinogen IX + 2 CO2 + 2 H2O (R03220, EC 1.3.3.3). Catalysed by coproporphyrinogen III oxidase: hemF (HYPMC_0909).
9) Protoporphyrinogen IX => Protoporphyrin. Protoporphyrinogen IX + 3 Acceptor <=> Protoporphyrin + 3 Reduced acceptor (R12605, EC 1.3.99.-). Catalysed by protoporphyrinogen IX oxidase: HYPMC_4556.
10) Protoporphyrin => Heme. Protoporphyrin + Fe2+ <=> Heme + 2 H+ (R00310, EC 4.98.1.1). Catalysed by protoporphyrin/coproporphyrin ferrochelatase: hemH (HYPMC_0736).

[Pimeloyl-ACP biosynthesis, BioC-BioH pathway, malonyl-ACP => pimeloyl-ACP (module M00572, partly present)]
1) Malonyl-[acyl-carrier protein] => Malonyl-[acp] methyl ester. Reaction R09543. No gene is listed for this step.
2) Malonyl-[acp] methyl ester => 3-Ketoglutaryl-[acp] methyl ester. Malonyl-[acp] methyl ester + Malonyl-[acyl-carrier protein] <=> 3-Ketoglutaryl-[acp] methyl ester + CO2 + Acyl-carrier protein (R10115, EC 2.3.1.179, 2.3.1.41). Catalysed by 3-oxoacyl-[acyl-carrier-protein] synthase I: fabB (HYPMC_4755); 3-oxoacyl-[acyl-carrier-protein] synthase II: fabF (HYPMC_0073), fabF (HYPMC_2052).
3) 3-Ketoglutaryl-[acp] methyl ester => 3-Hydroxyglutaryl-[acp] methyl ester. 3-Ketoglutaryl-[acp] methyl ester + NADPH + H+ <=> 3-Hydroxyglutaryl-[acp] methyl ester + NADP+ (R10116, EC 1.1.1.100). Catalysed by 3-oxoacyl-[acyl-carrier protein] reductase: HYPMC_0036, HYPMC_0653, fabG (HYPMC_2049), HYPMC_2229, HYPMC_3781, HYPMC_3790.
4) 3-Hydroxyglutaryl-[acp] methyl ester => Enoylglutaryl-[acp] methyl ester. 3-Hydroxyglutaryl-[acp] methyl ester <=> Enoylglutaryl-[acp] methyl ester + H2O (R10117, EC 4.2.1.59). Catalysed by 3-hydroxyacyl-[acyl-carrier-protein] dehydratase: fabZ (HYPMC_2862).
5) Enoylglutaryl-[acp] methyl ester => Glutaryl-[acp] methyl ester. Enoylglutaryl-[acp] methyl ester + NADPH + H+ <=> Glutaryl-[acp] methyl ester + NADP+ (R10118, EC 1.3.1.10). Catalysed by enoyl-[acyl-carrier protein] reductase I: fabI (HYPMC_2947), fabI (HYPMC_4042), fabI (HYPMC_4756).
